Folate metabolism in Campylobacter jejuni jejuni M1
Subsystem of AGORA 1.03 Campylobacter jejuni jejuni M1, a genome-scale metabolic model of Campylobacter jejuni jejuni M1. It holds 25 reactions and 16 genes.

- chorismate + L-glutamine → 4-amino-4-deoxychorismate + L-glutamate(1-) in the cytosol. 4-amino-4-deoxychorismate synthase (EC 2.6.1.85), encoded by 645464.7.peg.829 or 645464.7.peg.828 or (645464.7.peg.827 or 645464.7.peg.327 or 645464.7.peg.828).
- 4-amino-4-deoxychorismate → 4-Aminobenzoate + proton + pyruvate in the cytosol. 4-aminobenzoate synthase (EC 4.1.3.38), encoded by 645464.7.peg.829.
- 2-Amino-4-hydroxy-6-hydroxymethyl-7,8-dihydropteridine + 4-Aminobenzoate → Dihydropteroate + Water in the cytosol. dihydropteroate synthase, encoded by 645464.7.peg.555.
- ATP + Dihydropteroate + L-glutamate(1-) → ADP + 7,8-Dihydrofolate + proton + hydrogenphosphate in the cytosol. dihydrofolate synthase (EC 6.3.2.12, 6.3.2.17), encoded by 645464.7.peg.1051 and 645464.7.peg.1051.
- 7,8-Dihydrofolate + Nicotinamide adenine dinucleotide phosphate ⇌ Folate + Nicotinamide adenine dinucleotide phosphate - reduced in the cytosol. dihydrofolate reductase, encoded by 645464.7.peg.555.
- 7,8-Dihydrofolate + proton + Nicotinamide adenine dinucleotide phosphate - reduced ⇌ Nicotinamide adenine dinucleotide phosphate + 5,6,7,8-Tetrahydrofolate in the cytosol. Dihydrofolate Reductase (EC 1.5.1.3), encoded by 645464.7.peg.555.
- ATP + 4 L-glutamate(1-) + 5,6,7,8-Tetrahydrofolate → pentaglutamyl folate (THF) + ADP + 3 Water + proton + hydrogenphosphate in the cytosol. Folylpolyglutamate Synthetase, encoded by 645464.7.peg.1055.
- ATP + L-glutamate(1-) + 5,6,7,8-Tetrahydrofolate → ADP + proton + hydrogenphosphate + Tetrahydrofolyl-[Glu](2) in the cytosol. TetrahydrofolateL-glutamate gamma-ligase (ADP-forming) (EC 6.3.2.17), encoded by 645464.7.peg.1051 and 645464.7.peg.1051.
- 4-Aminobenzoate + 6-hydroxymethyl-dihydropterin pyrophosphate → Dihydropteroate + Diphosphate in the cytosol. dihydropteroate synthase (EC 2.5.1.15), encoded by 645464.7.peg.557.
- 2-Amino-4-hydroxy-6-hydroxymethyl-7,8-dihydropteridine diphosphate + 4-Aminobenzoate → Dihydropteroate + Diphosphate in the cytosol. dihydropteroate synthase (EC 2.5.1.15), encoded by 645464.7.peg.555.
- 10-Formyltetrahydrofolate + ATP + 4 L-glutamate(1-) → 10-formyltetrahydrofolate-[Glu](5) + ADP + 3 Water + proton + hydrogenphosphate in the cytosol. Folylpolyglutamate Synthetase (10Fthf), encoded by 645464.7.peg.1051 and 645464.7.peg.1051.
- 7,8-dihydroneopterin 3-triphosphate(4-) + 3 Water → Dihydroneopterin + 2 proton + 3 hydrogenphosphate in the cytosol. alkaline phosphatase (Dihydroneopterin) (EC 3.1.3.1), no gene assigned.
- Dihydroneopterin → 2-Amino-4-hydroxy-6-hydroxymethyl-7,8-dihydropteridine + glycolaldehyde in the cytosol. dihydroneopterin aldolase, encoded by 645464.7.peg.337.
- 2-Amino-4-hydroxy-6-hydroxymethyl-7,8-dihydropteridine + ATP → 2-Amino-4-hydroxy-6-hydroxymethyl-7,8-dihydropteridine diphosphate + AMP + proton in the cytosol. 2-amino-4-hydroxy-6-hydroxymethyldihydropteridine diphosphokinase, encoded by 645464.7.peg.65.
- Dihydroneopterin → 6-hydroxymethyl dihydropterin + glycolaldehyde in the cytosol. dihydroneopterin aldolase, encoded by 645464.7.peg.339.
- 6-hydroxymethyl dihydropterin + ATP → 6-hydroxymethyl-dihydropterin pyrophosphate + AMP + proton in the cytosol. 6-hydroxymethyl-dihydropterin pyrophosphokinase (EC 2.7.6.3), encoded by 645464.7.peg.64.
- 5-Methyltetrahydrofolate + Nicotinamide adenine dinucleotide phosphate ⇌ 2 proton + 5,10-Methylenetetrahydrofolate + Nicotinamide adenine dinucleotide phosphate - reduced in the cytosol. methylenetetrahydrofolate reductase NADPH2, encoded by 645464.7.peg.1169.
- 5,10-Methylenetetrahydrofolate + Nicotinamide adenine dinucleotide phosphate ⇌ 5,10-Methenyltetrahydrofolate + Nicotinamide adenine dinucleotide phosphate - reduced in the cytosol. Methylenetetrahydrofolate Dehydrogenase (NADP) (EC 1.5.1.5), encoded by 645464.7.peg.821 and 645464.7.peg.821.
- Water + 5,10-Methenyltetrahydrofolate ⇌ 10-Formyltetrahydrofolate + proton in the cytosol. Methenyltetrahydrofolate Cyclohydrolase (EC 1.5.1.15, 3.5.4.9), encoded by 645464.7.peg.821 and 645464.7.peg.821.
- 10-Formyltetrahydrofolate + Water → Formate + proton + 5,6,7,8-Tetrahydrofolate in the cytosol. formyltetrahydrofolate deformylase (EC 3.5.1.10), encoded by 645464.7.peg.759.
- 5-Methyltetrahydrofolate + Nicotinamide adenine dinucleotide ⇌ 2 proton + 5,10-Methylenetetrahydrofolate + Nicotinamide adenine dinucleotide - reduced in the cytosol. 5-Methyltetrahydrofolate:NAD+ Oxidoreductase / Ec:1.5.1.20, encoded by 645464.7.peg.1169.
- GTP + Water → Formamidopyrimidine nucleoside triphosphate in the cytosol. GTP 7, 8-8, 9-Dihydrolase (EC 3.5.4.16), encoded by 645464.7.peg.187.
- Formamidopyrimidine nucleoside triphosphate + Water → 2,5-Diaminopyrimidine nucleoside triphosphate + Formate + proton in the cytosol. Formamidopyrimidine Nucleoside Triphosphate 7, 8-8, 9-Dihydrolase (EC 3.5.4.16), encoded by 645464.7.peg.187.
- 2,5-Diaminopyrimidine nucleoside triphosphate → 2,5-Diamino-6-(5-triphosphoryl-3,4-trihydroxy-2-oxopentyl)- amino-4-oxopyrimidine in the cytosol. GTP 7, 8-8, 9-Dihydrolase (EC 3.5.4.16), encoded by 645464.7.peg.187.
- 7,8-dihydroneopterin 3-triphosphate(4-) + Water → 2,5-Diamino-6-(5-triphosphoryl-3,4-trihydroxy-2-oxopentyl)- amino-4-oxopyrimidine in the cytosol. 2-Amino-4-Hydroxy-6- (Erythro-1, 2, 3-Trihydroxypropyl) Dihydropteridine Triphosphate 7, 8-8, 9-Dihydrolase (EC 3.5.4.16), encoded by 645464.7.peg.187.